A KEGG organism pathway
Organism: Luteococcus struthionis OSA5
The steps and any description are KEGG's general ones. This genome's genes are matched to them by orthology.
Only part of this genome's gene assignments is listed here.

## Reactions
  (R)-Methylmalonyl-CoA <=> Succinyl-CoA (R00833, EC 5.4.99.2). Catalysed by methylmalonyl-CoA mutase: scpA (ACOAMO_01800).
  Fumarate <=> (S)-Malate. (S)-Malate <=> Fumarate + H2O (R01082, EC 4.2.1.2). Catalysed by fumarate hydratase, class II: fumC (ACOAMO_12175).
  Succinate <=> Succinyl-CoA. ATP + Succinate + CoA <=> ADP + Orthophosphate + Succinyl-CoA (R00405, EC 6.2.1.5). Catalysed by succinyl-CoA synthetase alpha subunit: sucD (ACOAMO_02930).
  Benzoate <=> (1R,6S)-1,6-Dihydroxycyclohexa-2,4-diene-1-carboxylate. Benzoate + NADH + H+ + Oxygen <=> (1R,6S)-1,6-Dihydroxycyclohexa-2,4-diene-1-carboxylate + NAD+ (R05621, EC 1.14.12.10). Catalysed by benzoate/toluate 1,2-dioxygenase subunit beta: benB (ACOAMO_10295).
  Toluate <=> cis-1,2-Dihydroxy-4-methylcyclohexa-3,5-diene-1-carboxylate. Toluate + Oxygen + NADH + H+ <=> cis-1,2-Dihydroxy-4-methylcyclohexa-3,5-diene-1-carboxylate + NAD+ (R05290, EC 1.14.12.-). Catalysed by benzoate/toluate 1,2-dioxygenase subunit beta: benB.
  o-Toluate <=> 1,2-Dihydroxy-6-methylcyclohexa-3,5-dienecarboxylate. o-Toluate + Oxygen + NADH + H+ <=> 1,2-Dihydroxy-6-methylcyclohexa-3,5-dienecarboxylate + NAD+ (R05428, EC 1.14.12.-). Catalysed by benzoate/toluate 1,2-dioxygenase subunit beta: benB.
  m-Methylbenzoate <=> 1,6-Dihydroxy-5-methylcyclohexa-2,4-dienecarboxylate. m-Methylbenzoate + NADH + Oxygen + H+ <=> 1,6-Dihydroxy-5-methylcyclohexa-2,4-dienecarboxylate + NAD+ (R05665, EC 1.14.12.-). Catalysed by benzoate/toluate 1,2-dioxygenase subunit beta: benB.
  Sulfate <=> Adenylyl sulfate. ATP + Sulfate <=> Diphosphate + Adenylyl sulfate (R00529, EC 2.7.7.4). Catalysed by sulfate adenylyltransferase subunit 2: cysD (ACOAMO_10960).
  Pyruvate <=> Phosphoenolpyruvate. ATP + Pyruvate <=> ADP + Phosphoenolpyruvate (R00200, EC 2.7.1.40). Catalysed by pyruvate kinase: pyk (ACOAMO_00895).
  Pyruvate <=> Acetyl-CoA. Pyruvate + CoA + NAD+ <=> Acetyl-CoA + CO2 + NADH + H+ (R00209, EC 1.2.1.104). Catalysed by dihydrolipoyl dehydrogenase: lpdA (ACOAMO_12295).
  2-Oxoglutarate <=> Succinyl-CoA. 2-Oxoglutarate + CoA + NAD+ <=> Succinyl-CoA + CO2 + NADH + H+ (R08549, EC 1.2.1.105). Catalysed by dihydrolipoyl dehydrogenase: lpdA.
  Toluate <=> cis-1,2-Dihydroxy-4-methylcyclohexa-3,5-diene-1-carboxylate. Toluate + Oxygen + NADPH + H+ <=> cis-1,2-Dihydroxy-4-methylcyclohexa-3,5-diene-1-carboxylate + NADP+ (R05291, EC 1.14.12.-). Catalysed by benzoate/toluate 1,2-dioxygenase subunit beta: benB.
  Benzoate <=> (1R,6S)-1,6-Dihydroxycyclohexa-2,4-diene-1-carboxylate. Benzoate + NADPH + H+ + Oxygen <=> (1R,6S)-1,6-Dihydroxycyclohexa-2,4-diene-1-carboxylate + NADP+ (R05622, EC 1.14.12.10). Catalysed by benzoate/toluate 1,2-dioxygenase subunit beta: benB.
  D-Glucose 1-phosphate <=> alpha-D-Glucose 6-phosphate (R00959, EC 5.4.2.2). Catalysed by phosphoglucomutase: pgm (ACOAMO_13800).
  2-Deoxy-5-keto-D-gluconic acid <=> 2-Deoxy-5-keto-D-gluconic acid 6-phosphate. 2-Deoxy-5-keto-D-gluconic acid + ATP <=> 2-Deoxy-5-keto-D-gluconic acid 6-phosphate + ADP (R05661, EC 2.7.1.92). Catalysed by 5-dehydro-2-deoxygluconokinase: iolC (ACOAMO_05115).
  2,3,4,5-Tetrahydrodipicolinate <=> N-Succinyl-2-L-amino-6-oxoheptanedioate. Succinyl-CoA + 2,3,4,5-Tetrahydrodipicolinate + H2O <=> CoA + N-Succinyl-2-L-amino-6-oxoheptanedioate (R04365, EC 2.3.1.117). Catalysed by 2,3,4,5-tetrahydropyridine-2,6-dicarboxylate N-succinyltransferase: dapD (ACOAMO_08945).
  2-Fluorobenzoate <=> 2-Fluorocyclohexadiene-cis,cis-1,2-diol-1-carboxylate. 2-Fluorobenzoate + NADH + H+ + Oxygen <=> 2-Fluorocyclohexadiene-cis,cis-1,2-diol-1-carboxylate + NAD+ (R08100, EC 1.14.12.10). Catalysed by benzoate/toluate 1,2-dioxygenase subunit beta: benB.
  2-Fluorobenzoate <=> 6-Fluorocyclohexadiene-cis,cis-1,2-diol-1-carboxylate. 2-Fluorobenzoate + NADH + H+ + Oxygen <=> 6-Fluorocyclohexadiene-cis,cis-1,2-diol-1-carboxylate + NAD+ (R08101, EC 1.14.12.10). Catalysed by benzoate/toluate 1,2-dioxygenase subunit beta: benB.
  3-Fluorobenzoate <=> 3-Fluorocyclohexadiene-cis,cis-1,2-diol-1-carboxylate. 3-Fluorobenzoate + NADH + Oxygen + H+ <=> 3-Fluorocyclohexadiene-cis,cis-1,2-diol-1-carboxylate + NAD+ (R08108, EC 1.14.12.10). Catalysed by benzoate/toluate 1,2-dioxygenase subunit beta: benB.
  3-Fluorobenzoate <=> 5-Fluorocyclohexadiene-cis,cis-1,2-diol-1-carboxylate. 3-Fluorobenzoate + NADH + H+ + Oxygen <=> 5-Fluorocyclohexadiene-cis,cis-1,2-diol-1-carboxylate + NAD+ (R08109, EC 1.14.12.10). Catalysed by benzoate/toluate 1,2-dioxygenase subunit beta: benB.
  4-Fluorobenzoate <=> 4-Fluorocyclohexadiene-cis,cis-1,2-diol-1-carboxylate. 4-Fluorobenzoate + NADH + H+ + Oxygen <=> 4-Fluorocyclohexadiene-cis,cis-1,2-diol-1-carboxylate + NAD+ (R08110, EC 1.14.12.10). Catalysed by benzoate/toluate 1,2-dioxygenase subunit beta: benB.

This pathway is Microbial metabolism in diverse environments - Luteococcus struthionis OSA5.
KEGG pathway lstr01120
Class: Pathway map
